One subsystem of Path2Models BMID000000140838, a genome-scale metabolic model of Coprothermobacter proteolyticus (strain ATCC 35245 / DSM 5265 / BT): 5 reactions and 5 genes.
The model assigns no subsystems; reactions are grouped by the KEGG pathway of their KEGG reaction, so a group may be only a fragment of its pathway. Arrows are two-way because the pipeline did not curate directions.

1. R07764, EC 4.2.1.134
   H2O + (2E)-Octadecenoyl-[acp] <-> 3-Hydroxyoctadecanoyl-[acp]  (intracellular)
   Genes: COPRO5265_0250

2. R07763, EC 1.1.1.100
   H(+) + 3-Oxostearoyl-[acp] + NADPH <-> 3-Hydroxyoctadecanoyl-[acp] + NADP(+)  (intracellular)
   Genes: COPRO5265_0404 or COPRO5265_1377

3. R07759, EC 1.1.1.-, 1.1.1.211, 1.1.1.330
   H(+) + 3-oxooctadecanoyl-CoA(4-) + NADPH <-> 3-hydroxyoctadecanoyl-CoA(4-) + NADP(+)  (intracellular)
   Genes: COPRO5265_0404 or COPRO5265_1377

4. R07762, EC 2.3.1.179, 2.3.1.199, 2.3.1.41
   CO(2) + 3-Oxostearoyl-[acp] + holo-[acyl-carrier protein] <-> carboxyacetyl-[acyl-carrier protein] + palmitoyl-[acyl-carrier protein]  (intracellular)
   Genes: COPRO5265_0253

5. R07765, EC 1.3.1.93
   H(+) + NADH(2-) + (2E)-Octadecenoyl-[acp] <-> Octadecanoyl-[acyl-carrier protein] + NAD(+)  (intracellular)
   Genes: COPRO5265_0249

Genes: COPRO5265_0250, COPRO5265_0253, COPRO5265_0404, COPRO5265_1377, COPRO5265_0249

Subsystem: Biosynthesis of unsaturated fatty acids